One subsystem of Path2Models BMID000000141681, a genome-scale metabolic model of Thermoanaerobacterium xylanolyticum (strain ATCC 49914 / DSM 7097 / LX-11): 18 reactions and 14 genes.
The model assigns no subsystems; reactions are grouped by the KEGG pathway of their KEGG reaction, so a group may be only a fragment of its pathway. Arrows are two-way because the pipeline did not curate directions.

- H(+) + 2 pyruvate ⇌ CO(2) + 2-acetyllactate in the intracellular. pyruvate:pyruvate acetaldehydetransferase (decarboxylating) (EC 2.2.1.6, 4.1.3.18), encoded by Thexy_0012 or Thexy_0019.
- H(+) + 2-acetyllactate + NADPH ⇌ NADP(+) + 2,3-dihydroxy-3-methylbutanoate in the intracellular. 2,3-Dihydroxy-3-methylbutanoate:NADP+ oxidoreductase (isomerizing) (EC 1.1.1.86), encoded by Thexy_0013.
- 2,3-dihydroxy-3-methylbutanoate ⇌ H2O + 3-methyl-2-oxobutanoate in the intracellular. 2,3-Dihydroxy-3-methylbutanoate hydro-lyase (EC 4.2.1.9), encoded by Thexy_0018.
- 3-methyl-2-oxobutanoate + L-glutamate ⇌ L-valine zwitterion + 2-oxoglutarate in the intracellular. L-Valine:2-oxoglutarate aminotransferase (EC 2.6.1.42, 2.6.1.6), encoded by Thexy_1537 or Thexy_1634.
- (6R)-5,10-methylenetetrahydrofolate + H2O + 3-methyl-2-oxobutanoate ⇌ (6S)-5,6,7,8-tetrahydrofolate + 2-dehydropantoate in the intracellular. 5,10-Methylenetetrahydrofolate:3-methyl-2-oxobutanoate hydroxymethyltransferase (EC 2.1.2.11), encoded by Thexy_1919.
- H(+) + L-aspartate(1-) ⇌ CO(2) + beta-alanine zwitterion in the intracellular. L-aspartate 1-carboxy-lyase (beta-alanine-forming) (EC 4.1.1.11, 4.1.1.15), encoded by Thexy_1921.
- H(+) + diphosphate(3-) + AMP + (R)-pantothenate ⇌ beta-alanine zwitterion + ATP + (R)-pantoate in the intracellular. (R)-Pantoate:beta-alanine ligase (AMP-forming) (EC 6.3.2.1), encoded by Thexy_1920.
- H2O + (R)-pantothenate ⇌ beta-alanine zwitterion + (R)-pantoate in the intracellular. Pantothenate amidohydrolase (EC 3.5.1.22), encoded by Thexy_1920.
- H(+) + N-[(R)-4-phosphonatopantothenoyl]-L-cysteinate ⇌ CO(2) + D-pantetheine 4'-phosphate in the intracellular. N-[(R)-4'-Phosphopantothenoyl]-L-cysteine carboxy-lyase (EC 4.1.1.36), encoded by Thexy_1395.
- H(+) + D-pantetheine 4'-phosphate + ADP ⇌ pantetheine + ATP in the intracellular. ATP:pantothenate 4'-phosphotransferase (EC 2.7.1.33, 2.7.1.34), encoded by Thexy_0269.
- H(+) + ATP + D-pantetheine 4'-phosphate ⇌ diphosphate(3-) + 3'-dephospho-CoA(2-) in the intracellular. ATP:pantetheine-4'-phosphate adenylyltransferase (EC 2.7.7.3), encoded by Thexy_1373.
- H(+) + CoA + ADP ⇌ ATP + 3'-dephospho-CoA(2-) in the intracellular. ATP:dephospho-CoA 3'-phosphotransferase (EC 2.7.1.24), encoded by Thexy_1598.
- H2O + 3'-dephospho-CoA(2-) ⇌ 2 H(+) + AMP + D-pantetheine 4'-phosphate in the intracellular. Dephospho-CoA nucleotidohydrolase (EC 3.6.1.9), encoded by Thexy_1373.
- H(+) + diphosphate(3-) + AMP + N-[(R)-4-phosphonatopantothenoyl]-L-cysteinate ⇌ ATP + (R)-4'-phosphopantothenate + L-cysteine zwitterion in the intracellular. (R)-4'-Phosphopantothenate:L-cysteine ligase (EC 6.3.2.5), encoded by Thexy_1395.
- (R)-4'-phosphopantothenate + L-cysteine zwitterion + CTP(3-) ⇌ H(+) + diphosphate(3-) + CMP + N-[(R)-4-phosphonatopantothenoyl]-L-cysteinate in the intracellular. (R)-4'-Phosphopantothenate:L-cysteine ligase (EC 6.3.2.5), encoded by Thexy_1395.
- H(+) + N-[(R)-4-phosphonatopantothenoyl]-L-cysteinate + ADP ⇌ ATP + N-[(R)-pantothenoyl]-L-cysteinate in the intracellular. ATP:pantothenate 4'-phosphotransferase (EC 2.7.1.33), encoded by Thexy_0269.
- H(+) + (R)-4'-phosphopantothenate + ADP ⇌ ATP + (R)-pantothenate in the intracellular. ATP:pantothenate 4'-phosphotransferase (EC 2.7.1.33), encoded by Thexy_0269.
- CoA + apo-[acyl-carrier protein] ⇌ adenosine 3',5'-bisphosphate + holo-[acyl-carrier protein] in the intracellular. CoA:apo-[acyl-carrier-protein] pantetheinephosphotransferase (EC 2.7.8.-, 2.7.8.7), encoded by Thexy_1852.

Subsystem: Pantothenate and CoA biosynthesis